SRR9275332.asm1 (Gibbons-Lab/2021_microbiome_course_data): Tyrosine, Tryptophan, and Phenylalanine Metabolism
Organism: an organism or community that the file does not name
22 reactions and 24 genes.
The model file names no subsystems; reactions are grouped by the subsystem or pathway that their identifiers have in BiGG, VMH, KEGG or MetaCyc, so a group may be only a fragment of its pathway.

1. 3-deoxy-D-arabino-heptulosonate 7-phosphate synthetase (DDPA), EC 2.5.1.54
   D-Erythrose 4-phosphate + H2O + Phosphoenolpyruvate -> 2-Dehydro-3-deoxy-D-arabino-heptonate 7-phosphate + Phosphate  (cytosol)
   Genes: k141_50_12 or k141_50_13

2. 3-dehydroquinate synthase (DHQS), EC 4.2.3.4
   2-Dehydro-3-deoxy-D-arabino-heptonate 7-phosphate -> 3-Dehydroquinate + Phosphate  (cytosol)
   Genes: k141_55_58

3. 3-dehydroquinate dehydratase, irreversible (DHQTi), EC 4.2.1.10
   3-Dehydroquinate -> 3-Dehydroshikimate + H2O  (cytosol)
   Genes: k141_49_39 or k141_55_58 or k141_55_59

4. Shikimate dehydrogenase (SHK3Dr), EC 1.1.1.25, 1.1.1.282
   3-Dehydroshikimate + H+ + Nicotinamide adenine dinucleotide phosphate - reduced <-> Nicotinamide adenine dinucleotide phosphate + Shikimate  (cytosol)
   Genes: k141_31_86 or k141_55_58

5. Shikimate kinase (SHKK), EC 2.7.1.71
   ATP + Shikimate -> ADP + H+ + Shikimate 5-phosphate  (cytosol)
   Genes: k141_55_58

6. 3-phosphoshikimate 1-carboxyvinyltransferase (PSCVT), EC 2.5.1.19
   Phosphoenolpyruvate + Shikimate 5-phosphate <-> 5-O-(1-Carboxyvinyl)-3-phosphoshikimate + Phosphate  (cytosol)
   Genes: k141_37_15 or k141_55_58

7. Chorismate synthase (CHORS), EC 4.2.3.5
   5-O-(1-Carboxyvinyl)-3-phosphoshikimate -> Chorismate + Phosphate  (cytosol)
   Genes: k141_55_57

8. Anthranilate synthase (ANS), EC 4.1.3.27
   Chorismate + L-Glutamine -> Anthranilate + L-Glutamate + H+ + Pyruvate  (cytosol)
   Genes: k141_31_102 or k141_46_199 or (k141_31_102 and k141_40_20) or (k141_31_102 and k141_46_199)

9. Anthranilate phosphoribosyltransferase (ANPRT), EC 2.4.2.18
   Anthranilate + 5-Phospho-alpha-D-ribose 1-diphosphate -> Diphosphate + N-(5-Phospho-D-ribosyl)anthranilate  (cytosol)
   Genes: k141_31_102 or k141_40_20 or k141_46_199

10. Phosphoribosylanthranilate isomerase (irreversible) (PRAIi), EC 5.3.1.24
   N-(5-Phospho-D-ribosyl)anthranilate -> 1-(2-Carboxyphenylamino)-1-deoxy-D-ribulose 5-phosphate  (cytosol)
   Genes: k141_40_145

11. Indole-3-glycerol-phosphate synthase (IGPS), EC 4.1.1.48
   1-(2-Carboxyphenylamino)-1-deoxy-D-ribulose 5-phosphate + H+ -> C'-(3-Indolyl)-glycerol 3-phosphate + CO2 + H2O  (cytosol)
   Genes: k141_31_33 or k141_46_199

12. Tryptophan synthase (indoleglycerol phosphate) (TRPS1), EC 4.2.1.20
   C'-(3-Indolyl)-glycerol 3-phosphate + L-Serine -> Glyceraldehyde 3-phosphate + H2O + L-Tryptophan  (cytosol)
   Genes: k141_31_33 or k141_31_34 or (k141_31_33 and k141_31_34)

13. Tryptophan synthase (indoleglycerol phosphate) (TRPS3), EC 4.1.2.8, 4.2.1.20
   C'-(3-Indolyl)-glycerol 3-phosphate -> Glyceraldehyde 3-phosphate + Indole  (cytosol)
   Genes: k141_31_33 or k141_31_34 or (k141_31_33 and k141_31_34)

14. Tryptophan synthase (indole) (TRPS2), EC 4.2.1.122, 4.2.1.20
   Indole + L-Serine -> H2O + L-Tryptophan  (cytosol)
   Genes: k141_31_33 or (k141_31_33 and k141_31_34)

15. Phenylalanine transaminase (PHETA1), EC 2.6.1.1, 2.6.1.5, 2.6.1.57, 2.6.1.9
   2-Oxoglutarate + L-Phenylalanine <-> L-Glutamate + Phenylpyruvate  (cytosol)
   Genes: k141_24_195 or k141_31_78 or k141_37_185 or k141_46_241 or k141_49_5 or k141_57_28

16. Tyrosine transaminase (TYRTA), EC 2.6.1.1, 2.6.1.5, 2.6.1.57, 2.6.1.9
   2-Oxoglutarate + L-Tyrosine <-> 3-(4-Hydroxyphenyl)pyruvate + L-Glutamate  (cytosol)
   Genes: k141_24_195 or k141_31_78 or k141_46_241 or k141_49_5 or k141_57_28

17. Tyrosine transaminase  irreversible (TYRTAi), EC 2.6.1.1, 2.6.1.5, 2.6.1.57, 2.6.1.9
   3-(4-Hydroxyphenyl)pyruvate + L-Glutamate -> 2-Oxoglutarate + L-Tyrosine  (cytosol)
   Genes: k141_37_185 or k141_49_5

18. Chorismate mutase (CHORM), EC 5.4.99.5
   Chorismate -> Prephenate  (cytosol)
   Genes: k141_34_25

19. Prephenate dehydrogenase (PPND), EC 1.3.1.12
   Nicotinamide adenine dinucleotide + Prephenate -> 3-(4-Hydroxyphenyl)pyruvate + CO2 + Nicotinamide adenine dinucleotide - reduced  (cytosol)
   Genes: k141_34_25 or k141_40_60

20. Prephenate dehydratase (PPNDH), EC 4.2.1.51, 4.2.1.91
   H+ + Prephenate -> CO2 + H2O + Phenylpyruvate  (cytosol)
   Genes: k141_40_61

21. Indole 3 pyruvate decarboxylase (INDPYRD), EC 4.1.1.43, 4.1.1.74
   H+ + Indolepyruvate <-> CO2 + Indole 3 acetaldehyde  (cytosol)

22. Aldehyde dehydrogenase  indole 3 acetaldehyde  NADP (ALDD20y), EC 1.2.1.5
   H2O + Indole 3 acetaldehyde + Nicotinamide adenine dinucleotide phosphate -> 2 H+ + Indole 3 acetate + Nicotinamide adenine dinucleotide phosphate - reduced  (cytosol)
   Genes: k141_37_166